One subsystem of AGORA2 Enterococcus faecalis X98, a genome-scale metabolic model of Enterococcus faecalis X98, version 2.01: 4 reactions and 8 genes.

1. Adenine Phosphoribosyltransferase, EC 2.4.2.7, 2.4.2.8
   Adenine + 5-Phospho-alpha-D-ribose 1-diphosphate => AMP + Diphosphate  (cytosol)
   Genes: EFOG_RS15330 or WP_002357441.1

2. Guanine Phosphoribosyltransferase, EC 2.4.2.22, 2.4.2.7, 2.4.2.8
   Guanine + 5-Phospho-alpha-D-ribose 1-diphosphate => GMP + Diphosphate  (cytosol)
   Genes: EFOG_RS10490 or WP_002356260.1

3. Hypoxanthine Phosphoribosyltransferase (Hypoxanthine), EC 2.4.2.8
   Hypoxanthine + 5-Phospho-alpha-D-ribose 1-diphosphate => IMP + Diphosphate  (cytosol)
   Genes: EFOG_RS10490 or WP_002356260.1

4. uracil phosphoribosyltransferase, EC 2.4.2.9
   5-Phospho-alpha-D-ribose 1-diphosphate + uracil => Diphosphate + UMP  (cytosol)
   Genes: (EFOG_RS12105 or WP_002355212.1 or WP_002356624.1 or EFOG_RS15170) and EFOG_RS15170

Subsystem: Nucleotide salvage pathway